methyl ketone biosynthesis (engineered) in Ectocarpus
Subsystem of fwgem Ectocarpus sp6 SP, a genome-scale metabolic model of Ectocarpus. It holds 3 reactions and 16 genes.

1. acyl-CoA oxidase (octadecanoyl-CoA), peroxisomal
   a 2,3,4-saturated fatty acyl CoA + dioxygen → a (2E)-2-enoyl-CoA + hydrogen peroxide  (cytosol)
   Genes: (Ecto_sp6_S_contig28_8406_1) or (Ecto_sp6_S_contig13_2729_1) or (Ecto_sp6_S_contig13_2720_1)

2. enoyl-CoA hydratase
   H2O + a (2E)-2-enoyl-CoA → a 2,3,4-saturated (3S)-3-hydroxyacyl-CoA  (cytosol)
   Genes: (Ecto_sp6_S_contig8_17181_1) or (Ecto_sp6_S_contig4_11383_1) or (Ecto_sp6_S_contig14_3589_1) or (Ecto_sp6_S_contig21_6495_1) or (Ecto_sp6_S_contig101_808_1) or (Ecto_sp6_S_contig85_17662_1) or (Ecto_sp6_S_contig3_9032_1) or (Ecto_sp6_S_contig17_4875_1) or (Ecto_sp6_S_contig1_32_1)

3. 3-hydroxyacyl-CoA dehydrogenase
   a 2,3,4-saturated (3S)-3-hydroxyacyl-CoA + NAD+ → a 2,3,4-saturated 3-oxoacyl-CoA + NADH + H+  (cytosol)
   Genes: (Ecto_sp6_S_contig8_17181_1) or (Ecto_sp6_S_contig142_3719_1 and Ecto_sp6_S_contig8_17245_1) or (Ecto_sp6_S_contig63_15159_1) or (Ecto_sp6_S_contig101_808_1) or (Ecto_sp6_S_contig45_12471_1) or (Ecto_sp6_S_contig1_32_1)